One subsystem of 1232659.5 (emmamglass/PATHGENN), a genome-scale metabolic model of Haemophilus influenzae 2019: 11 reactions and 15 genes.
The model file names no subsystems; reactions are grouped by the subsystem or pathway that their identifiers have in BiGG, VMH, KEGG or MetaCyc, so a group may be only a fragment of its pathway.
Gene identifiers with a prefix, such as bsol:FSW04_14200, appear to be sequence matches in KEGG and can belong to other species.

- 4 Fe2+ + O2 + 4 H+ <-> 4 fe3 + 2 H2O in the cytosol. Ferroxidase, Iron Ii:Oxygen Oxidoreductase (EC 1.16.3.1), encoded by bsol:FSW04_14200 or ech:ECH_0312 or saci:Sinac_7157.
- Cobalt-precorrin 5B + S-Adenosyl-L-methionine <-> Cobalt-precorrin 6 + S-Adenosyl-homocysteine + H+ in the cytosol. S-Adenosyl-L-Methionine:Cobalt-Precorrin-5B (C1)-Methyltransferase (EC 2.1.1.195), encoded by fpa:FPR_29210 or fpr:FP2_02770 or pth:PTH_0951 or fpra:CG447_11805.
- UroporphyrinogenIII + 2 S-Adenosyl-L-methionine <-> Precorrin 2 + 2 S-Adenosyl-homocysteine + H+ in the cytosol. Uroporphyrinogen Methyltransferase (EC 2.1.1.107), encoded by hik:HifGL_001613.
- Precorrin 3B + S-Adenosyl-L-methionine <-> Precorrin 4 + S-Adenosyl-homocysteine + 2 H+ in the cytosol. S-Adenosyl-L-methionine:precorrin-3B C17-methyltransferase (EC 2.1.1.131), encoded by fva:FV113G1_14560.
- Cobalt-precorrin 3 + S-Adenosyl-L-methionine <-> Cobalt-precorrin 4 + S-Adenosyl-homocysteine + H+ in the cytosol. precorrin-3B C17-methyltransferase (EC 2.1.1.131), encoded by fva:FV113G1_14560.
- CoproporphyrinogenIII + 2 S-Adenosyl-L-methionine <-> ProtoporphyrinogenIX + 2 5'-Deoxyadenosine + 2 CO2 + 2 L-Methionine in the cytosol. Coproporphyrinogen-Iii:S-Adenosyl-L-Methionine Oxidoreductase(Decarboxylating) (EC 1.3.98.3, 1.3.99.22), encoded by cad:Curi_c18310.
- Protoporphyrin + Fe2+ <-> Heme + 2 H+ in the cytosol. FCLT (EC 4.99.1.1), encoded by hip:CGSHiEE_06240.
- Co2+ + Sirohydrochlorin <-> Cobalt-precorrin 2 + 2 H+ in the cytosol. Anaerobic Cobalt Chelatase (EC 4.99.1.3), encoded by kal:KALB_1452.
- 2 Bilirubin + O2 -> 2 Biliverdin + 2 H2O in the cytosol. Bilirubin:oxygen oxidoreductase (EC 1.3.3.5), encoded by pue:FV140_01735.
- Mg + H2O + ATP + Protoporphyrin <-> Mg-protoporphyrin IX + ADP + Phosphate + 3 H+ in the cytosol. Magnesium-protoporphyrin IX chelatase (EC 6.6.1.1), encoded by geh:HYN69_05475.
- Hydroxymethylbilane <-> H2O + UroporphyrinogenIII in the cytosol. Hydroxymethylbilane hydro-lyase(cyclizing) (EC 4.2.1.75), encoded by mlt:VC82_1483.

Subsystem: Porphyrin and chlorophyll metabolism